One subsystem of esiliculosus (AuReMe/aureme_docker), a genome-scale metabolic model of an organism or community that the file does not name: 5 reactions and 17 genes.
The model file names no subsystems; reactions are grouped by the subsystem or pathway that their identifiers have in BiGG, VMH, KEGG or MetaCyc, so a group may be only a fragment of its pathway.

- NADPH + 2-oxoglutarate + L-arginine + H+ → H2O + NADP+ + D-nopaline in the cytosol. D-nopaline:NADP+ oxidoreductase (L-arginine-forming), encoded by Ec-10_001890.
- L-ornithine + carbamoyl-phosphate ⇌ L-citrulline + phosphate + H+ in the cytosol. Carbamoyl-phosphate:L-ornithine carbamoyltransferase, encoded by Ec-00_004630.
- 2-oxoglutarate + L-proline + oxygen → succinate + trans-4-hydroxy-L-proline + CO2 in the cytosol. proline,2-oxoglutarate-4-dioxygenase (cis-4-hydroxy-L-proline), encoded by Ec-07_001070 or Ec-08_002170 or Ec-06_004630 or Ec-08_000690 or Ec-06_002940 or Ec-12_005020 or Ec-26_000290 or Ec-01_007120 or Ec-23_001510 or Ec-12_001090 or Ec-07_006010 or Ec-24_001040 or Ec-11_002580.
- L-ornithine + 2-oxoglutarate ⇌ L-glutamate + L-glutamate-5-semialdehyde in the cytosol. Ornithine--oxo-glutarate aminotransferase, encoded by Ec-21_003730.
- H2O + NADP+ + 4-aminobutanal ⇌ NADPH + 2 H+ + 4-aminobutanoate in the cytosol. 4-Aminobutyraldehyde:NAD+ oxidoreductase, encoded by Ec-11_002450.

Genes: Ec-10_001890, Ec-00_004630, Ec-07_001070, Ec-08_002170, Ec-06_004630, Ec-08_000690, Ec-06_002940, Ec-12_005020, Ec-26_000290, Ec-01_007120, Ec-23_001510, Ec-12_001090, Ec-07_006010, Ec-24_001040, Ec-11_002580, Ec-21_003730, Ec-11_002450

Subsystem: Arginine and proline metabolism